One subsystem of The Consensus Genome-Scale Metabolic Model of Yeast (hongzhonglu/digital_cell_course), a genome-scale metabolic model of Saccharomyces cerevisiae S288C: 11 reactions and 6 genes.

reaction | equation | compartment | EC | gene rule | PMID
5,10-methylenetetrahydrofolate reductase (NADPH) | 5,10-methylenetetrahydrofolate + H+ + NADPH → 5-methyltetrahydrofolate + NADP(+) | cytoplasm | 1.5.1.20 | MET13 [YGL125W] or MET12 [YPL023C] | 21623372
methylenetetrahydrofolate dehydrogenase (NADP) | 5,10-methylenetetrahydrofolate + NADP(+) ⇌ 5,10-methenyl-THF + NADPH | cytoplasm | 1.5.1.5, 3.5.4.9, 6.3.4.3 | ADE3 [YGR204W] | -
methenyltetrahydrofolate cyclohydrolase | 5,10-methenyl-THF + H2O ⇌ 10-formyl-THF + H+ | cytoplasm | 1.5.1.5, 3.5.4.9, 6.3.4.3 | ADE3 [YGR204W] | -
formate-tetrahydrofolate ligase | ATP + formate + THF ⇌ 10-formyl-THF + ADP + phosphate | cytoplasm | 1.5.1.5, 3.5.4.9, 6.3.4.3 | ADE3 [YGR204W] | 10871621, 1916088, 8852837
5-formethyltetrahydrofolate cyclo-ligase | 5-formyltetrahydrofolic acid + ATP → 5,10-methenyl-THF + ADP + phosphate | cytoplasm | 6.3.3.2 | FAU1 [YER183C] | -
formate-tetrahydrofolate ligase | ATP + formate + THF ⇌ 10-formyl-THF + ADP + phosphate | mitochondrion | 1.5.1.5, 3.5.4.9, 6.3.4.3 | MIS1 [YBR084W] | 10871621, 1916088, 8852837
methenyltetrahydrifikate cyclohydrolase | 5,10-methenyl-THF + H2O ⇌ 10-formyl-THF + H+ | mitochondrion | 1.5.1.5, 3.5.4.9, 6.3.4.3 | MIS1 [YBR084W] | -
methylenetetrahydrofolate dehydrogenase (NAD) | 5,10-methylenetetrahydrofolate + NAD → 5,10-methenyl-THF + NADH | cytoplasm | 1.5.1.15 | MTD1 [YKR080W] | -
methylenetetrahydrofolate dehydrogenase (NADP) | 5,10-methylenetetrahydrofolate + NADP(+) ⇌ 5,10-methenyl-THF + NADPH | mitochondrion | 1.5.1.5, 3.5.4.9, 6.3.4.3 | MIS1 [YBR084W] | 10871621, 1916088, 8852837
5-formethyltetrahydrofolate cyclo-ligase | 5-formyltetrahydrofolic acid + ATP → 5,10-methenyl-THF + ADP + phosphate | mitochondrion | - | FAU1 [YER183C] | -
5-formyltetrahydrofolate:10-formyltetrahydrofolate isomerase | 5-formyltetrahydrofolic acid + ATP + H2O → 10-formyl-THF + ADP + H+ + phosphate | cytoplasm | - | FAU1 [YER183C] | -

Genes: MET13, MET12, FAU1, ADE3, MIS1, MTD1

Subsystem: One carbon pool by folate